Organism: Bos taurus
Category: Metabolite Pathway / Metabolic
Propagated by homology from SMP0034056

## Reactions among these elements
1. Dihydroxyacetone phosphate + NADH => Glycerol 3-phosphate + NAD; catalysed by Glycerol-3-phosphate dehydrogenase [NAD(+)], cytoplasmic (GPD1)
2. Eicosanoyl-CoA + Glycerol 3-phosphate => Coenzyme A + LysoPA(20:0/0:0); catalysed by Glycerol-3-phosphate acyltransferase (GNPAT)
3. LysoPA(20:0/0:0) + Anteisopentacosanoyl-CoA => Coenzyme A + PA(20:0/a-25:0); catalysed by 1-Acyl-sn-glycerol-3-phosphate acyltransferase (AGPAT1)
4. PA(20:0/a-25:0) + Water => DG(20:0/a-25:0/0:0) + Phosphate; catalysed by Phosphatidate phosphatase
5. DG(20:0/a-25:0/0:0) + Anteisoheneicosanoyl-CoA => TG(20:0/a-25:0/a-21:0) + Coenzyme A; catalysed by Diacylglycerol O-acyltransferase

## Proteins
Glycerol-3-phosphate dehydrogenase [NAD(+)], cytoplasmic (GPD1, Q5EA88)

## Metabolites
Anteisoheneicosanoyl-CoA; Anteisopentacosanoyl-CoA; Coenzyme A; DG(20:0/a-25:0/0:0); Dihydroxyacetone phosphate; Eicosanoyl-CoA; Glycerol 3-phosphate; Hydrogen Ion; LysoPA(20:0/0:0); NAD; NADH; PA(20:0/a-25:0); Phosphate; TG(20:0/a-25:0/a-21:0); Water

## Description
A triglyceride (TG, triacylglycerol, TAG, or triacylglyceride) is an ester derived from glycerol and three fatty acids. Triglycerides are the main constituents of body fat in humans and other animals, as well as vegetable fat. They are also present in the blood to enable the bidirectional transference of adipose fat and blood glucose from the liver, and are a major component of human skin oils. (Wikipedia) De novo biosynthesis of triglycerides is also known as the phosphatidic acid pathway, and it is mainly associated with the liver and adipose tissue. All membrane-localized enzymes are coloured dark green in the image. First, dihydroxyacetone phosphate (or glycerone phosphate) from glycolysis is used by the cytosolic enzyme glycerol-3-phosphate dehydrogenase [NAD(+)] to synthesize sn-glycerol 3-phosphate. Second, the mitochondrial outer membrane enzyme glycerol-3-phosphate acyltransferase esterifies an acyl-group to the sn-1 position of sn-glycerol 3-phosphate to form 1-acyl-sn-glycerol 3-phosphate (lysophosphatidic acid or LPA). The next three steps are localized to the endoplasmic reticulum membrane. The enzyme 1-acyl-sn-glycerol-3-phosphate acyltransferase converts LPA into phosphatidic acid (1,2-diacyl-sn-glycerol 3-phosphate) by esterifying an acyl-group to the sn-2 position of the glycerol backbone. Next, magnesium-dependent phosphatidate phosphatase catalyzes the conversion of phosphatidic acid into diacylglycerol. Last, the enzyme diacylglycerol O-acyltransferase synthesizes triacylglycerol from diacylglycerol and a fatty acyl-CoA.

## References
PMID 16305752, PMID 16276094, PMID 11860120, PMID 19393038, PMID 11827942, PMID 12077321

Pathway: De Novo Triacylglycerol Biosynthesis TG(20:0/a-25:0/a-21:0) (SMP0159824)